One subsystem of Published model iVS941_fixed, a genome-scale metabolic model of an organism that the file does not name: 1 reaction.
The model file names no subsystems; reactions are grouped by the subsystem or pathway that their identifiers have in BiGG, VMH, KEGG or MetaCyc, so a group may be only a fragment of its pathway.

- 2 H+ + 2 o2- => Hydrogen peroxide + O2 in the cytoplasm. superoxide dismutase (EC 1.15.1.1), no gene assigned.

Subsystem: ROS Detoxification